Cardiolipin Biosynthesis CL(i-13:0/i-21:0/i-13:0/18:2(9Z,11Z)) (SMP0059967, PW060913)

Organism: Homo sapiens
Category: Disease

Reactions and transport:
1. NADH + Dihydroxyacetone phosphate + Hydrogen Ion => NAD + Glycerol 3-phosphate; catalyst: Glycerol-3-phosphate dehydrogenase [NAD(+)], cytoplasmic (GPD1)
2. Isotridecanoyl-CoA + Glycerol 3-phosphate => Coenzyme A + LPA(i-13:0/0:0); catalyst: Glycerol-3-phosphate acyltransferase 1, mitochondrial (GPAM)
3. LPA(i-13:0/0:0) + Isoheneicosanoyl-CoA => Coenzyme A + PA(i-13:0/i-21:0); catalyst: 1-acyl-sn-glycerol-3-phosphate acyltransferase epsilon (AGPAT5)
4. Cytidine triphosphate + PA(i-13:0/i-21:0) => CDP-DG(i-13:0/i-21:0) + Pyrophosphate; catalyst: Phosphatidate cytidylyltransferase 2 (CDS2); EC 2.7.7.41
5. CDP-DG(i-13:0/i-21:0) + Glycerol 3-phosphate => Cytidine monophosphate + PGP(i-13:0/i-21:0); catalyst: CDP-diacylglycerol--glycerol-3-phosphate 3-phosphatidyltransferase, mitochondrial (PGS1); EC 2.7.8.5
6. PGP(i-13:0/i-21:0) + Water => PG(i-13:0/i-21:0) + Phosphate; catalyst: Phosphatidylglycerophosphatase and protein-tyrosine phosphatase 1 (PTPMT1)
7. PG(i-13:0/i-21:0) + CDP-DG(i-13:0/18:2(9Z,11Z)) => Cytidine monophosphate + CL(i-13:0/i-21:0/i-13:0/18:2(9Z,11Z)); catalyst: Cardiolipin synthase (CRLS1)

Linked pathways:
Glycolysis via Dihydroxyacetone phosphate

Proteins:
Phosphatidate cytidylyltransferase 2 (CDS2, O95674); Cardiolipin synthase (CRLS1, Q9UJA2); CDP-diacylglycerol--glycerol-3-phosphate 3-phosphatidyltransferase, mitochondrial (PGS1, Q32NB8); Glycerol-3-phosphate acyltransferase 1, mitochondrial (GPAM, Q9HCL2); Glycerol-3-phosphate dehydrogenase [NAD(+)], cytoplasmic (GPD1, P21695); Phosphatidylglycerophosphatase and protein-tyrosine phosphatase 1 (PTPMT1, Q8WUK0); 1-acyl-sn-glycerol-3-phosphate acyltransferase epsilon (AGPAT5, Q9NUQ2)

Metabolites:
CDP-DG(i-13:0/18:2(9Z,11Z)); CDP-DG(i-13:0/i-21:0); CL(i-13:0/i-21:0/i-13:0/18:2(9Z,11Z)); Coenzyme A; Cytidine monophosphate; Cytidine triphosphate; Dihydroxyacetone phosphate; Glycerol 3-phosphate; Hydrogen Ion; Isoheneicosanoyl-CoA; Isotridecanoyl-CoA; LPA(i-13:0/0:0); NAD; NADH; PA(i-13:0/i-21:0); PG(i-13:0/i-21:0); PGP(i-13:0/i-21:0); Phosphate; Pyrophosphate; Water

Description:
Cardiolipin (CL) is an important component of the inner mitochondrial membrane where it constitutes about 20% of the total lipid composition. It is essential for the optimal function of numerous enzymes that are involved in mitochondrial energy metabolism. (Wikipedia) Cardiolipin biosynthesis occurs mainly in the mitochondria, but there also exists an alternative synthesis route for CDP-diacylglycerol that takes place in the endoplasmic reticulum. This second route may supplement this pathway. All membrane-localized enzymes are coloured dark green in the image. First, dihydroxyacetone phosphate (or glycerone phosphate) from glycolysis is used by the cytosolic enzyme glycerol-3-phosphate dehydrogenase [NAD(+)] to synthesize sn-glycerol 3-phosphate. Second, the mitochondrial outer membrane enzyme glycerol-3-phosphate acyltransferase esterifies an acyl-group to the sn-1 position of sn-glycerol 3-phosphate to form 1-acyl-sn-glycerol 3-phosphate (lysophosphatidic acid or LPA). Third, the enzyme 1-acyl-sn-glycerol-3-phosphate acyltransferase converts LPA into phosphatidic acid (PA or 1,2-diacyl-sn-glycerol 3-phosphate) by esterifying an acyl-group to the sn-2 position of the glycerol backbone. PA is then transferred to the inner mitochondrial membrane to continue cardiolipin synthesis. Fourth, magnesium-dependent phosphatidate cytidylyltransferase catalyzes the conversion of PA into CDP-diacylglycerol. Fifth, CDP-diacylglycerol--glycerol-3-phosphate 3-phosphatidyltransferase synthesizes phosphatidylglycerophosphate (PGP). Sixth, phosphatidylglycerophosphatase and protein-tyrosine phosphatase dephosphorylates PGP to form phosphatidylglycerol (PG). Last, cardiolipin synthase catalyzes the synthesis of cardiolipin by transferring a phosphatidyl group from a second CDP-diacylglycerol to PG. It requires a divalent metal cation cofactor. Newly synthesized cardiolipins undergo remodeling, a process carried out by the enzyme tafazzin. A mutated tafazzin gene disrupts this post-synthetic remodeling and causes Barth syndrome (BTHS), an X-linked human disease (PMID: 16973164). BTHS patients seem to lack acyl specificity and consequently, many potential cardiolipin species can exist (PMID: 16226238).

References:
PMID 16678169, PMID 21173190, PMID 22409430, PMID 18238778, PMID 16460752, PMID 24549054, PMID 7772607, PMID 14702039, PMID 17974005